A KEGG organism pathway
Organism: Methanosarcina mazei Go1 (Prokaryotes > Archaea > Methanobacteriota > Methanosarcina)
Projected from a reference pathway through KEGG orthologs, so not all of it need apply to this organism.

Reactions
- 3'-Phosphoadenylyl sulfate => Sulfite. Thioredoxin + 3'-Phosphoadenylyl sulfate <=> Thioredoxin disulfide + Sulfite + Adenosine 3',5'-bisphosphate (R02021, EC 1.8.4.8). Catalysed by phosphoadenosine phosphosulfate reductase: MM_0883, MM_3300.

Name of this pathway: Sulfur cycle - Methanosarcina mazei Go1
KEGG pathway mma01320
Class: Pathway map
